A KEGG organism pathway
Organism: Rhizobium etli bv. phaseoli IE4803 (Prokaryotes > Bacteria > Alphaproteobacteria > Rhizobium)
The steps and any description are KEGG's general ones. This genome's genes are matched to them by orthology.

Reaction sequence 1 (genes listed for only part of it)
Step 1: Acetyl-CoA => Pyruvate. Reaction R01196 or R10866. No gene is listed for this step.
Step 2: Pyruvate => Phosphoenolpyruvate. ATP + Pyruvate + Orthophosphate <=> AMP + Phosphoenolpyruvate + Diphosphate (R00206, EC 2.7.9.1). Catalysed by pyruvate, orthophosphate dikinase: ppdK (IE4803_CH01009).
Step 3: Phosphoenolpyruvate => Oxaloacetate. Orthophosphate + Oxaloacetate <=> H2O + Phosphoenolpyruvate + CO2 (R00345, EC 4.1.1.31). Catalysed by phosphoenolpyruvate carboxylase: ppc (IE4803_CH02253).
* Alternative to steps 2-3: Pyruvate => Oxaloacetate. ATP + Pyruvate + HCO3- <=> ADP + Orthophosphate + Oxaloacetate (R00344, EC 6.4.1.1). Catalysed by pyruvate carboxylase: pyc (IE4803_CH04388).
Step 4: Oxaloacetate => (S)-Malate. (S)-Malate + NAD+ <=> Oxaloacetate + NADH + H+ (R00342, EC 1.1.1.37). Catalysed by malate dehydrogenase: mdh (IE4803_CH04275).
Step 5: (S)-Malate <=> Fumarate. (S)-Malate <=> Fumarate + H2O (R01082, EC 4.2.1.2). Catalysed by fumarate hydratase, class I: fumA (IE4803_CH02429); fumarate hydratase, class II: fumC (IE4803_CH02426).
Step 6: Fumarate <=> Succinate. Quinone + Succinate <=> Hydroquinone + Fumarate (R02164, EC 1.3.5.1). Catalysed by succinate dehydrogenase flavoprotein subunit: sdhA (IE4803_CH04280); succinate dehydrogenase iron-sulfur subunit: sdhB (IE4803_CH04279); succinate dehydrogenase cytochrome b subunit: sdhC (IE4803_CH04282); succinate dehydrogenase membrane anchor subunit: sdhD (IE4803_CH04281).
Step 7: Succinate => Succinyl-CoA. ATP + Succinate + CoA <=> ADP + Orthophosphate + Succinyl-CoA (R00405, EC 6.2.1.5). Catalysed by succinyl-CoA synthetase alpha subunit: sucD (IE4803_CH04273); succinyl-CoA synthetase beta subunit: sucC (IE4803_CH04274).
Step 8: Succinyl-CoA => 2-Oxoglutarate. Reaction R01197. No gene is listed for this step.
Step 9: 2-Oxoglutarate => Isocitrate. Isocitrate + NADP+ <=> 2-Oxoglutarate + CO2 + NADPH + H+ (R00267, EC 1.1.1.42). Catalysed by isocitrate dehydrogenase: icd (IE4803_CH02360).
Step 10: Isocitrate => cis-Aconitate. Isocitrate <=> cis-Aconitate + H2O (R01900, EC 4.2.1.3). Catalysed by aconitate hydratase: acnA (IE4803_CH04328).
Step 11: cis-Aconitate => Citrate. Citrate <=> cis-Aconitate + H2O (R01325, EC 4.2.1.3). Catalysed by aconitate hydratase: acnA.
Step 12: Citrate => (3S)-Citryl-CoA. Reaction R01322. No gene is listed for this step.
Step 13: (3S)-Citryl-CoA => Oxaloacetate + Acetyl-CoA. Reaction R00354. No gene is listed for this step.

Further reactions
* Acetyl-CoA => Malonyl-CoA. ATP + Acetyl-CoA + HCO3- <=> ADP + Orthophosphate + Malonyl-CoA (R00742, EC 6.4.1.2). Catalysed by acetyl-CoA carboxylase, biotin carboxylase subunit: accC-1 (IE4803_CH01903), accC-2 (IE4803_PD00633); acetyl-CoA carboxylase carboxyl transferase subunit alpha: accA (IE4803_CH04204); acetyl-CoA carboxylase carboxyl transferase subunit beta: accD (IE4803_CH00022); acetyl-CoA carboxylase biotin carboxyl carrier protein: accB-1 (IE4803_CH01904), accB-2 (IE4803_PD00634).
* (S)-Methylmalonyl-CoA => (R)-Methylmalonyl-CoA. (R)-Methylmalonyl-CoA <=> (S)-Methylmalonyl-CoA (R02765, EC 5.1.99.1). Catalysed by methylmalonyl-CoA/ethylmalonyl-CoA epimerase: IE4803_CH01621.
* (R)-Methylmalonyl-CoA <=> Succinyl-CoA (R00833, EC 5.4.99.2). Catalysed by methylmalonyl-CoA mutase: bhbA (IE4803_PD00511).
* 3-Methylfumaryl-CoA => (3S)-Citramalyl-CoA. 3-Methylfumaryl-CoA + H2O <=> (3S)-Citramalyl-CoA (R09282, EC 4.2.1.153). Catalysed by 3-methylfumaryl-CoA hydratase: IE4803_PC00151.
* Acetoacetyl-CoA => Acetyl-CoA. 2 Acetyl-CoA <=> CoA + Acetoacetyl-CoA (R00238, EC 2.3.1.9). Catalysed by acetyl-CoA C-acetyltransferase: fadA (IE4803_CH00599), phbA (IE4803_CH04404), IE4803_PA00297, vraB (IE4803_PC00023), IE4803_PD00068.
* Formate + Tetrahydrofolate => 10-Formyltetrahydrofolate. Tetrahydrofolate + Formate + ATP <=> ADP + Orthophosphate + 10-Formyltetrahydrofolate (R00943, EC 6.3.4.3). Catalysed by formate--tetrahydrofolate ligase: fhs (IE4803_CH03299).
* 10-Formyltetrahydrofolate => 5,10-Methenyltetrahydrofolate. 5,10-Methenyltetrahydrofolate + H2O <=> 10-Formyltetrahydrofolate + H+ (R01655, EC 3.5.4.9). Catalysed by methylenetetrahydrofolate dehydrogenase (NADP+) / methenyltetrahydrofolate cyclohydrolase: folD-1 (IE4803_CH00722), folD-2 (IE4803_CH02022).
* 5,10-Methenyltetrahydrofolate => 5,10-Methylenetetrahydrofolate. 5,10-Methylenetetrahydrofolate + NADP+ <=> 5,10-Methenyltetrahydrofolate + NADPH (R01220, EC 1.5.1.5). Catalysed by methylenetetrahydrofolate dehydrogenase (NADP+) / methenyltetrahydrofolate cyclohydrolase: folD-1, folD-2.
* 5,10-Methylenetetrahydrofolate => 5-Methyltetrahydrofolate. 5-Methyltetrahydrofolate + NAD+ <=> 5,10-Methylenetetrahydrofolate + NADH + H+ (R07168, EC 1.5.1.54). Catalysed by methylenetetrahydrofolate reductase (NADH): metF (IE4803_CH03098).
* Acetyl phosphate <=> Acetate. ATP + Acetate <=> ADP + Acetyl phosphate (R00315, EC 2.7.2.1). Catalysed by acetate kinase: ackA (IE4803_CH03744).
* Acetate => Acetyl-CoA. ATP + Acetate + CoA <=> AMP + Diphosphate + Acetyl-CoA (R00235, EC 6.2.1.1). Catalysed by acetyl-CoA synthetase: IE4803_CH04145, acsA-1 (IE4803_CH04498), acsA-2 (IE4803_PC00570).

Name of this pathway: Carbon fixation pathways in prokaryotes - Rhizobium etli bv. phaseoli IE4803
KEGG pathway rep00720
Class: Metabolism > Energy metabolism

Carbon fixation is an important pathway for autotrophs living in various environments. Plants and cyanobacteria fix CO2 as organic compounds using solar energy mainly by the reductive pentose phosphate cycle (also called Calvin cycle, Calvin-Benson cycle, or Calvin-Benson-Bassham cycle). There are, at least, five additional carbon fixation pathways known to exist in autotrophic bacteria and archaea, which differ in reducing compounds, energy source, and oxygen sensitivity of enzymes. (i) The reductive citric acid cycle (Arnon-Buchanan cycle) is found in microaerophiles and anaerobes, such as green sulfur bacteria. In one complete turn of this cycle, four molecules of CO2 are fixed by the enzymes that are sensitive to oxygen, resulting in the production of one molecule of oxaloacetate, which is itself an intermediate of the cycle. (ii) The reductive acetyl-CoA pathway (Wood-Ljungdahl pathway) is found in strictly anaerobic bacteria and archaea (Proteobacteria, Planctomycetes, Spirochaetes, and Euryarchaeota), some of which are methane-forming. A bifunctional enzyme, carbon monoxide dehydrogenase/acetyl-CoA synthase, catalyzes the reactions from CO2 to CO and from CO2 to a methyl group, and then to generate acetyl-CoA. (iii) The 3-hydroxypropionate bicycle is found in some green non-sulphur bacteria of the family Chloroflexaceae. In one complete turn of this bicycle, three molecules of bicarbonate are converted into one molecule of pyruvate. In addition, this bicycle provides the secondary benefit of useful intermediates for biosynthesis: acetyl-CoA, glyoxylate, and succinyl-CoA. (iv) The hydroxypropionate-hydroxybutyrate cycle is found in aerobic Crenarchaeota, Acidianus, Metallosphaera, and Sulfolobales. Some of the intermediates and the carboxylation reactions are the same as in the 3-hydroxypropionate bicycle. One complete turn of this cycle generates two molecules of acetyl-CoA, one of which is reutilized in the the cycle and the other is removed for cell material biosynthesis. (v) The dicarboxylate-hydroxybutyrate cycle was named after its intermediates: succinate (a kind of dicarboxylate) and hydroxybutyrate. This cycle has been found only in Ignicoccus hospitals, a strictly anaerobic hyperthermophilic archaea. Recent genome study suggests that this cycle may exist in Desulfurococcales (to which Ignicoccus belongs) and Thermoproteales (a taxon close to the origin of archaea). The first half of the cycle, from acetyl-CoA to succinate-CoA, corresponds to the reductive citric acid cycle and the latter half of the cycle, from succinate-CoA to two molecules of acetyl-CoA, corresponds to the hydroxypropionate-hydroxybutyrate cycle.
